CBS7960 (cdanielmachado/yeast_36_strains): Transport
Organism: Saccharomyces cerevisiae S288C
25 reactions and 24 genes.
The model file names no subsystems; reactions are grouped by the subsystem or pathway that their identifiers have in BiGG, VMH, KEGG or MetaCyc, so a group may be only a fragment of its pathway.

1. Adenosine transport in via proton symport (ADNt2)
   Adenosine [extracellular space] + H+ [extracellular space] → Adenosine [cytosol] + H+ [cytosol]
   Genes: FUN26 [YAL022C]

2. L asparagine reversible transport via proton symport (ASNt2r)
   L-Asparagine [extracellular space] + H+ [extracellular space] ⇌ L-Asparagine [cytosol] + H+ [cytosol]
   Genes: GNP1 [YDR508C] or GAP1 [YKR039W] or AGP1 [YCL025C] or DIP5 [YPL265W]

3. L aspartate reversible transport via proton symport (ASPt2r)
   L-Aspartate [extracellular space] + H+ [extracellular space] ⇌ L-Aspartate [cytosol] + H+ [cytosol]
   Genes: GAP1 [YKR039W] or AGP3 [YFL055W] or DIP5 [YPL265W]

4. R R  butanediol transport (BTDt_RR)
   R R 2 3 Butanediol [cytosol] ⇌ R R 2 3 Butanediol [extracellular space]

5. Cytosine transport in via proton symport (CSNt2)
   Cytosine [extracellular space] + H+ [extracellular space] → Cytosine [cytosol] + H+ [cytosol]
   Genes: FCY22 [YER060W_A] or FCY2 [YER056C] or FCY21 [YER060W] or TPN1 [YGL186C]

6. Cytidine transport in via proton symport (CYTDt2)
   Cytidine [extracellular space] + H+ [extracellular space] → Cytidine [cytosol] + H+ [cytosol]
   Genes: FUN26 [YAL022C]

7. Fumarate reversible transport via symport (FUMt2r)
   Fumarate [extracellular space] + H+ [extracellular space] ⇌ Fumarate [cytosol] + H+ [cytosol]

8. D galactose transport in via proton symport (GALt2)
   D-Galactose [extracellular space] + H+ [extracellular space] → D-Galactose [cytosol] + H+ [cytosol]
   Genes: HXT9 [YJL219W] or HXT11 [YOL156W] or GAL2 [YLR081W] or HXT10 [YFL011W] or HXT14 [YNL318C] or STL1 [YDR536W]

9. L glutamate transport via proton symport  reversible (GLUt2r)
   L-Glutamate [extracellular space] + H+ [extracellular space] ⇌ L-Glutamate [cytosol] + H+ [cytosol]
   Genes: AGP1 [YCL025C] or STL1 [YDR536W] or AGP3 [YFL055W] or GAP1 [YKR039W] or DIP5 [YPL265W]

10. L histidine reversible transport via proton symport (HISt2r)
   H+ [extracellular space] + L-Histidine [extracellular space] ⇌ H+ [cytosol] + L-Histidine [cytosol]
   Genes: AGP1 [YCL025C] or HIP1 [YGR191W] or GAP1 [YKR039W] or TAT1 [YBR069C]

11. Indoleacetaldehyde transport  extracellular (ID3ACALDt)
   Indole 3 acetaldehyde [cytosol] ⇌ Indole 3 acetaldehyde [extracellular space]

12. L isoleucine reversible transport via proton symport (ILEt2r)
   H+ [extracellular space] + L-Isoleucine [extracellular space] ⇌ H+ [cytosol] + L-Isoleucine [cytosol]
   Genes: BAP2 [YBR068C] or GAP1 [YKR039W] or TAT1 [YBR069C] or AGP1 [YCL025C] or BAP3 [YDR046C]

13. Inositol transport in via proton symport (INSTt2)
   H+ [extracellular space] + Myo-Inositol [extracellular space] → H+ [cytosol] + Myo-Inositol [cytosol]
   Genes: ITR1 [YDR497C] or ITR2 [YOL103W]

14. Inosine transport in via proton symport (INSt2)
   H+ [extracellular space] + Inosine [extracellular space] → H+ [cytosol] + Inosine [cytosol]

15. L leucine reversible transport via proton symport (LEUt2r)
   H+ [extracellular space] + L-Leucine [extracellular space] ⇌ H+ [cytosol] + L-Leucine [cytosol]
   Genes: BAP3 [YDR046C] or AGP1 [YCL025C] or TAT1 [YBR069C] or GAP1 [YKR039W] or BAP2 [YBR068C] or GNP1 [YDR508C]

16. L malate reversible transport via proton symport (MALt2r)
   H+ [extracellular space] + L-Malate [extracellular space] ⇌ H+ [cytosol] + L-Malate [cytosol]

17. L phenylalanine reversible transport via proton symport (PHEt2r)
   H+ [extracellular space] + L-Phenylalanine [extracellular space] ⇌ H+ [cytosol] + L-Phenylalanine [cytosol]
   Genes: BAP2 [YBR068C] or AGP1 [YCL025C] or GAP1 [YKR039W] or TAT2 [YOL020W] or BAP3 [YDR046C]

18. Riboflavin transport in via proton symport (RIBFLVt2)
   H+ [extracellular space] + Riboflavin [extracellular space] → H+ [cytosol] + Riboflavin [cytosol]

19. L serine reversible transport via proton symport (SERt2r)
   H+ [extracellular space] + L-Serine [extracellular space] ⇌ H+ [cytosol] + L-Serine [cytosol]
   Genes: GAP1 [YKR039W] or AGP1 [YCL025C] or AGP3 [YFL055W] or GNP1 [YDR508C] or DIP5 [YPL265W]

20. Thymidine transport in via proton symport (THMDt2)
   H+ [extracellular space] + Thymidine [extracellular space] → H+ [cytosol] + Thymidine [cytosol]

21. L threonine reversible transport via proton symport (THRt2r)
   H+ [extracellular space] + L-Threonine [extracellular space] ⇌ H+ [cytosol] + L-Threonine [cytosol]
   Genes: AGP1 [YCL025C] or GAP1 [YKR039W] or TAT1 [YBR069C] or GNP1 [YDR508C]

22. L tryptophan reversible transport via proton symport (TRPt2r)
   H+ [extracellular space] + L-Tryptophan [extracellular space] ⇌ H+ [cytosol] + L-Tryptophan [cytosol]
   Genes: BAP2 [YBR068C] or GAP1 [YKR039W] or TAT1 [YBR069C] or TAT2 [YOL020W] or BAP3 [YDR046C]

23. L tyrosine reversible transport via proton symport (TYRt2r)
   H+ [extracellular space] + L-Tyrosine [extracellular space] ⇌ H+ [cytosol] + L-Tyrosine [cytosol]
   Genes: BAP3 [YDR046C] or BAP2 [YBR068C] or GAP1 [YKR039W] or TAT1 [YBR069C] or AGP1 [YCL025C] or TAT2 [YOL020W] or AGP1 [YCL025C]

24. Uracil transport in via proton symport (URAt2)
   H+ [extracellular space] + Uracil [extracellular space] → H+ [cytosol] + Uracil [cytosol]
   Genes: FUR4 [YBR021W]

25. L valine reversible transport via proton symport (VALt2r)
   H+ [extracellular space] + L-Valine [extracellular space] ⇌ H+ [cytosol] + L-Valine [cytosol]
   Genes: TAT1 [YBR069C] or AGP1 [YCL025C] or GAP1 [YKR039W] or BAP3 [YDR046C] or BAP2 [YBR068C]